One subsystem of Path2Models BMID000000142579, a genome-scale metabolic model of Taylorella asinigenitalis 14/45: 9 reactions and 5 genes.
The model assigns no subsystems; reactions are grouped by the KEGG pathway of their KEGG reaction, so a group may be only a fragment of its pathway. Arrows are two-way because the pipeline did not curate directions.

1. Pyridoxamine:oxygen oxidoreductase (deaminating), EC 1.4.3.5
   H2O + dioxygen + pyridoxaminium(1+) <=> NH4(+) + hydrogen peroxide + pyridoxal  (intracellular)
   Genes: KUM_1070

2. Pyridoxamine-5'-phosphate:oxygen oxidoreductase (deaminating), EC 1.4.3.5
   H2O + pyridoxamine 5'-phosphate(1-) + dioxygen <=> NH4(+) + pyridoxal 5'-phosphate + hydrogen peroxide  (intracellular)
   Genes: KUM_1070

3. Pyridoxine 5-phosphate:oxygen oxidoreductase, EC 1.4.3.5
   dioxygen + pyridoxine 5'-phosphate(2-) <=> pyridoxal 5'-phosphate + hydrogen peroxide  (intracellular)
   Genes: KUM_1070

4. Pyridoxine:oxygen oxidoreductase (deaminating), EC 1.1.3.12, 1.4.3.5
   dioxygen + pyridoxine <=> hydrogen peroxide + pyridoxal  (intracellular)
   Genes: KUM_1070

5. Pyridoxine:NADP+ 4-oxidoreductase, EC 1.1.1.65
   H(+) + pyridoxal + NADPH <=> pyridoxine + NADP(+)  (intracellular)
   Genes: KUM_1070

6. NAD-dependent threonine 4-phosphate dehydrogenase, EC 1.1.1.262
   2 H(+) + NADH(2-) + (2S)-2-amino-3-oxo-4-(phosphonatooxy)butanoate <=> 4-(phosphonooxy)-L-threonine + NAD(+)  (intracellular)
   Genes: KUM_1073

7. O-Phospho-4-hydroxy-L-threonine phospho-lyase (adding water), EC 4.2.3.1
   H2O + 4-(phosphonooxy)-L-threonine <=> 4-hydroxy-L-threonine + phosphate  (intracellular)
   Genes: KUM_0475

8. O-Phospho-4-hydroxy-L-threonine:2-oxoglutarate aminotransferase, EC 2.6.1.52
   2-oxoglutarate + 4-(phosphonooxy)-L-threonine <=> (R)-3-hydroxy-2-oxo-4-(phosphonatoooxy)butanoate + L-glutamate  (intracellular)
   Genes: KUM_0418

9. pyridoxine 5'-phosphate synthase, EC 2.6.99.2
   H(+) + 2 H2O + pyridoxine 5'-phosphate(2-) + phosphate <=> 3-ammonio-2-oxopropyl phosphate(1-) + 1-deoxy-D-xylulose 5-phosphate(2-)  (intracellular)
   Genes: KUM_0067

Subsystem: Vitamin B6 metabolism